# Streptomycin biosynthesis - Listeria monocytogenes HCC23 (serotype 4a)
KEGG pathway lmh00521
Organism: Listeria monocytogenes HCC23 (serotype 4a) (Prokaryotes > Bacteria > Bacilli > Listeria)
The steps and any description are KEGG's general ones. This genome's genes are matched to them by orthology.
Class: Metabolism > Biosynthesis of other secondary metabolites

Reactions:
* D-Glucose 1-phosphate <=> D-Glucose 6-phosphate (R08639, EC 5.4.2.2). Catalysed by phosphoglucomutase: LMHCC_0125.
* 1D-myo-Inositol 3-phosphate => myo-Inositol. 1D-myo-Inositol 3-phosphate + H2O <=> myo-Inositol + Orthophosphate (R01187, EC 3.1.3.25). Catalysed by myo-inositol-1(or 4)-monophosphatase: LMHCC_1565.
* D-Glucose => D-Glucose 6-phosphate. ATP + D-Glucose <=> ADP + D-Glucose 6-phosphate (R00299, EC 2.7.1.2). Catalysed by glucokinase: LMHCC_1232.
